One subsystem of BiGGr 562_16328, a genome-scale metabolic model of Escherichia coli (genome 562.16328): 20 reactions and 26 genes.
The model file names no subsystems; reactions are grouped by the subsystem or pathway that their identifiers have in BiGG, VMH, KEGG or MetaCyc, so a group may be only a fragment of its pathway.

1. succinyl-diaminopimelate desuccinylase, EC 3.5.1.18
   H2O + N-(3-carboxylatopropionyl)-LL-2,6-diaminopimelate(2-) -> (2S,6S)-2,6-diaminopimelic acid dizwitterion + succinate(2-)  (cytosol)
   Genes: HMEHKHHG_01653

2. diaminopimelate epimerase, EC 5.1.1.7
   (2S,6S)-2,6-diaminopimelic acid dizwitterion <-> meso-2,6-diaminopimelic acid dizwitterion  (cytosol)
   Genes: HMEHKHHG_00181

3. diaminopimelate decarboxylase, EC 4.1.1.20
   meso-2,6-diaminopimelic acid dizwitterion + hydron -> CO2 + L-lysinium(1+)  (cytosol)
   Genes: HMEHKHHG_01193

4. lysine 2,3-aminomutase, EC 5.4.3.2
   L-lysinium(1+) <-> (3S)-3,6-diammoniohexanoate  (cytosol)
   Genes: HMEHKHHG_05006

5. lysine decarboxylase, EC 4.1.1.18
   hydron + L-lysinium(1+) -> cadaverine(2+) + CO2  (cytosol)
   Genes: HMEHKHHG_04522 or HMEHKHHG_05033

6. homoserine kinase, EC 2.7.1.39
   ATP(4-) + L-homoserine -> ADP(3-) + hydron + O-phosphonato-L-homoserine(2-)  (cytosol)
   Genes: HMEHKHHG_04705

7. aspartate kinase, EC 2.7.2.4
   L-aspartate(1-) + ATP(4-) <-> 4-phosphonato-L-aspartic acid(2-) + ADP(3-)  (cytosol)
   Genes: HMEHKHHG_04706 or HMEHKHHG_00320 or HMEHKHHG_05202

8. aspartate-semialdehyde dehydrogenase, EC 1.2.1.11
   L-aspartic acid 4-semialdehyde + NADP(3-) + phosphate <-> 4-phosphonato-L-aspartic acid(2-) + hydron + NADPH(4-)  (cytosol)
   Genes: HMEHKHHG_00439

9. dihydrodipicolinate reductase (NADPH), EC 1.3.1.26
   (S)-2,3-dihydrodipicolinate(2-) + hydron + NADPH(4-) -> NADP(3-) + (S)-2,3,4,5-tetrahydrodipicolinate(2-)  (cytosol)
   Genes: HMEHKHHG_04677

10. homoserine dehydrogenase (NADPH), EC 1.1.1.3
   L-homoserine + NADP(3-) <-> L-aspartic acid 4-semialdehyde + hydron + NADPH(4-)  (cytosol)
   Genes: HMEHKHHG_00320 or HMEHKHHG_04706

11. dihydrodipicolinate synthase
   L-aspartic acid 4-semialdehyde + pyruvate -> (S)-2,3-dihydrodipicolinate(2-) + 2 H2O + hydron  (cytosol)
   Genes: HMEHKHHG_01643

12. L-allo-threonine dehydrogenase, EC 1.1.1.381
   L-allothreonine zwitterion + NADP(3-) <-> L-2-amino-3-oxobutanoic acid + hydron + NADPH(4-)  (cytosol)
   Genes: HMEHKHHG_02806

13. L-2-amino-3-oxobutanoate decarboxylation (spontaneous), EC 1.1.1.381
   L-2-amino-3-oxobutanoic acid + hydron -> ammonioacetone + CO2  (cytosol)
   Genes: none (spontaneous)

14. aminopropanol dehydrogenase reversible, EC 1.1.1.75, 2.3.1.37
   ammonioacetone + hydron + NADH(2-) <-> (2R)-2-hydroxypropylammonium + NAD(1-)  (cytosol)
   Genes: HMEHKHHG_05281

15. tetrahydrodipicolinate succinylase, EC 2.3.1.117
   H2O + succinyl-CoA(5-) + (S)-2,3,4,5-tetrahydrodipicolinate(2-) -> coenzyme A(4-) + L-2-succinylamino-6-oxoheptanedioate(3-)  (cytosol)
   Genes: HMEHKHHG_04543

16. succinyldiaminopimelate transaminase, EC 2.6.1.17
   2-oxoglutarate(2-) + N-(3-carboxylatopropionyl)-LL-2,6-diaminopimelate(2-) <-> L-glutamate(1-) + L-2-succinylamino-6-oxoheptanedioate(3-)  (cytosol)
   Genes: HMEHKHHG_00516 or HMEHKHHG_03026 or HMEHKHHG_02567 or HMEHKHHG_01377 or HMEHKHHG_03655

17. threonine synthase
   H2O + O-phosphonato-L-homoserine(2-) -> phosphate + L-threonine zwitterion  (cytosol)
   Genes: HMEHKHHG_04704

18. Threonine aldolase, EC 4.1.2.48, 4.1.2.5
   L-threonine zwitterion -> acetaldehyde + glycine  (cytosol)
   Genes: HMEHKHHG_01510 or HMEHKHHG_03709

19. phospho-L-threonine phosphatase (periplasmic), EC 3.1.3
   H2O + O-phosphonato-L-threonine(2-) -> phosphate + L-threonine zwitterion  (periplasm)
   Genes: HMEHKHHG_05107 or HMEHKHHG_04263

20. L-allo-Threonine Aldolase
   L-allothreonine zwitterion -> acetaldehyde + glycine  (cytosol)
   Genes: HMEHKHHG_01510 or HMEHKHHG_03709

Subsystem: Threonine and Lysine Metabolism